Pathway: Microbial metabolism in diverse environments - Escherichia coli BL21(DE3) (part 2 of 2)
KEGG pathway ebe01120
Organism: Escherichia coli BL21(DE3) (Prokaryotes > Bacteria > Enterobacteria > Escherichia)
Derived from the reference map by orthology, which does not show that the pathway is active here.

Further reactions:
- Succinate semialdehyde <=> Succinate. Succinate semialdehyde + NAD+ + H2O <=> Succinate + NADH + H+ (R00713, EC 1.2.1.16, 1.2.1.24). Catalysed by succinate-semialdehyde dehydrogenase / glutarate-semialdehyde dehydrogenase: gabD; succinate-semialdehyde dehydrogenase: sad (B21_01493).
- Succinate semialdehyde <=> Succinate. Succinate semialdehyde + NADP+ + H2O <=> Succinate + NADPH + H+ (R00714, EC 1.2.1.16, 1.2.1.79). Catalysed by succinate-semialdehyde dehydrogenase / glutarate-semialdehyde dehydrogenase: gabD; succinate-semialdehyde dehydrogenase: sad.
- L-Glutamate <=> L-Glutamine. 2 L-Glutamate + NADP+ <=> L-Glutamine + 2-Oxoglutarate + NADPH + H+ (R00114, EC 1.4.1.13). Catalysed by glutamate synthase (NADPH) large chain: gltB; glutamate synthase (NADPH) small chain: gltD.
- 2-Oxoglutarate <=> Succinyl-CoA. 2-Oxoglutarate + CoA + NAD+ <=> Succinyl-CoA + CO2 + NADH + H+ (R08549, EC 1.2.1.105). Catalysed by 2-oxoglutarate dehydrogenase E1 component: sucA (B21_00674); dihydrolipoyl dehydrogenase: lpd; 2-oxoglutarate dehydrogenase E2 component (dihydrolipoamide succinyltransferase): sucB (B21_00675).
- L-Glutamate <=> 4-Aminobutanoate. L-Glutamate <=> 4-Aminobutanoate + CO2 (R00261, EC 4.1.1.15). Catalysed by glutamate decarboxylase: gadB (B21_01464), gadA (B21_03318).
- 4-Aminobutanoate <=> Succinate semialdehyde. 4-Aminobutanoate + 2-Oxoglutarate <=> Succinate semialdehyde + L-Glutamate (R01648, EC 2.6.1.19). Catalysed by 4-aminobutyrate aminotransferase: puuE (B21_01290); 4-aminobutyrate aminotransferase / (S)-3-amino-2-methylpropionate transaminase / 5-aminovalerate transaminase: gabT.
- L-Glutamate <=> L-Glutamyl-tRNA(Glu). tRNA(Glu) + L-Glutamate + ATP <=> L-Glutamyl-tRNA(Glu) + Diphosphate + AMP (R05578, EC 6.1.1.17). Catalysed by glutamyl-tRNA synthetase: gltX (B21_02267).
- L-Glutamyl-tRNA(Glu) <=> (S)-4-Amino-5-oxopentanoate. L-Glutamyl-tRNA(Glu) + NADPH + H+ <=> (S)-4-Amino-5-oxopentanoate + tRNA(Glu) + NADP+ (R04109, EC 1.2.1.70). Catalysed by glutamyl-tRNA reductase: hemA (B21_01195).
- (S)-4-Amino-5-oxopentanoate <=> 5-Aminolevulinate. 5-Aminolevulinate <=> (S)-4-Amino-5-oxopentanoate (R02272, EC 5.4.3.8). Catalysed by glutamate-1-semialdehyde 2,1-aminomutase: hemL (B21_00152).
- 5-Aminolevulinate <=> Porphobilinogen. 2 5-Aminolevulinate <=> Porphobilinogen + 2 H2O (R00036, EC 4.2.1.24). Catalysed by porphobilinogen synthase: hemB (B21_00323).
- Porphobilinogen <=> Hydroxymethylbilane. 4 Porphobilinogen + H2O <=> Hydroxymethylbilane + 4 Ammonia (R00084, EC 2.5.1.61). Catalysed by hydroxymethylbilane synthase: hemC (B21_03629).
- Hydroxymethylbilane <=> Uroporphyrinogen III. Hydroxymethylbilane <=> Uroporphyrinogen III + H2O (R03165, EC 4.2.1.75). Catalysed by uroporphyrinogen-III synthase: hemD (B21_03628).
- Uroporphyrinogen III <=> Precorrin 2. 2 S-Adenosyl-L-methionine + Uroporphyrinogen III <=> 2 S-Adenosyl-L-homocysteine + Precorrin 2 (R03194, EC 2.1.1.107). Catalysed by uroporphyrin-III C-methyltransferase / precorrin-2 dehydrogenase / sirohydrochlorin ferrochelatase: cysG (B21_03171); uroporphyrin-III C-methyltransferase: hemX (B21_03627).
- Precorrin 2 <=> Sirohydrochlorin. Precorrin 2 + NAD+ <=> Sirohydrochlorin + NADH + H+ (R03947, EC 1.3.1.76). Catalysed by uroporphyrin-III C-methyltransferase / precorrin-2 dehydrogenase / sirohydrochlorin ferrochelatase: cysG.
- Isocitrate <=> Glyoxylate. Isocitrate <=> Succinate + Glyoxylate (R00479, EC 4.1.3.1). Catalysed by isocitrate/methylisocitrate lyase: aceA.
- 3-Phospho-D-glycerate <=> 3-Phosphonooxypyruvate. 3-Phospho-D-glycerate + NAD+ <=> 3-Phosphonooxypyruvate + NADH + H+ (R01513, EC 1.1.1.95). Catalysed by D-3-phosphoglycerate dehydrogenase / 2-oxoglutarate reductase: serA (B21_02707).
- Glycerone phosphate <=> Methylglyoxal. Glycerone phosphate <=> Methylglyoxal + Orthophosphate (R01016, EC 4.2.3.3). Catalysed by methylglyoxal synthase: mgsA (B21_00974).
- D-Ribose 5-phosphate <=> 5-Phospho-alpha-D-ribose 1-diphosphate. ATP + D-Ribose 5-phosphate <=> AMP + 5-Phospho-alpha-D-ribose 1-diphosphate (R01049, EC 2.7.6.1). Catalysed by ribose-phosphate pyrophosphokinase: prs (B21_01192).
- L-Serine <=> O-Acetyl-L-serine. L-Serine + Acetyl-CoA <=> O-Acetyl-L-serine + CoA (R00586, EC 2.3.1.30). Catalysed by serine O-acetyltransferase: cysE (B21_03416).
- Hydrogen sulfide + O-Acetyl-L-serine <=> Acetate + L-Cysteine. O-Acetyl-L-serine + Hydrogen sulfide <=> L-Cysteine + Acetate (R00897, EC 2.5.1.47). Catalysed by cysteine synthase: cysK (B21_02275).
- L-Serine <=> 5,10-Methylenetetrahydromethanopterin. L-Serine + 5,6,7,8-Tetrahydromethanopterin <=> 5,10-Methylenetetrahydromethanopterin + Glycine + H2O (R09099, EC 2.1.2.1). Catalysed by glycine hydroxymethyltransferase: glyA.
- 2-Phospho-D-glycerate <=> 3-Phospho-D-glycerate (R01518, EC 5.4.2.11, 5.4.2.12). Catalysed by 2,3-bisphosphoglycerate-dependent phosphoglycerate mutase: gpmA (B21_00697); 2,3-bisphosphoglycerate-independent phosphoglycerate mutase: gpmM (B21_03421); 2,3-bisphosphoglycerate-dependent phosphoglycerate mutase: ytjC (B21_04236).
- alpha-D-Glucose 6-phosphate <=> beta-D-Fructose 6-phosphate (R02740, EC 5.3.1.9). Catalysed by glucose-6-phosphate isomerase: pgi.
- 4-Hydroxybenzoate <=> Phenol. 4-Hydroxybenzoate <=> Phenol + CO2 (R01238, EC 4.1.1.61). Catalysed by flavin prenyltransferase: ubiX (B21_02196).
- Formate <=> CO2. Formate + NAD+ <=> H+ + CO2 + NADH (R00519, EC 1.17.1.9). Catalysed by formate dehydrogenase major subunit: fdoG (B21_03728); formate dehydrogenase iron-sulfur subunit: fdoH (B21_03727); formate dehydrogenase subunit gamma: fdoI (B21_03726).
- S-(Hydroxymethyl)glutathione <=> S-Formylglutathione. S-(Hydroxymethyl)glutathione + NAD+ <=> S-Formylglutathione + NADH + H+ (R06983, EC 1.1.1.284). Catalysed by S-(hydroxymethyl)glutathione dehydrogenase / alcohol dehydrogenase: frmA (B21_00314).
- S-Formylglutathione <=> Formate. S-Formylglutathione + H2O <=> Formate + Glutathione (R00527, EC 3.1.2.12). Catalysed by S-formylglutathione hydrolase: frmB (B21_00313), yeiG (B21_02042).
- D-Gluconic acid <=> 6-Phospho-D-gluconate. ATP + D-Gluconic acid <=> ADP + 6-Phospho-D-gluconate (R01737, EC 2.7.1.12). Catalysed by gluconokinase: gntK (B21_03241), idnK (B21_04098).
- D-Gluconic acid <=> 2-Keto-D-gluconic acid. D-Gluconic acid + NADP+ <=> 2-Keto-D-gluconic acid + NADPH + H+ (R01739, EC 1.1.1.215). Catalysed by glyoxylate/hydroxypyruvate/2-ketogluconate reductase: ghrB.
- 2-Dehydro-3-deoxy-D-gluconate <=> (4S)-4,6-Dihydroxy-2,5-dioxohexanoate. 2-Dehydro-3-deoxy-D-gluconate + NAD+ <=> (4S)-4,6-Dihydroxy-2,5-dioxohexanoate + NADH + H+ (R01542, EC 1.1.1.127). Catalysed by 2-dehydro-3-deoxy-D-gluconate 5-dehydrogenase: kduD_1 (B21_02653).
- L-Aspartate 4-semialdehyde <=> (2S,4S)-4-Hydroxy-2,3,4,5-tetrahydrodipicolinate. L-Aspartate 4-semialdehyde + Pyruvate <=> (2S,4S)-4-Hydroxy-2,3,4,5-tetrahydrodipicolinate + H2O (R10147, EC 4.3.3.7). Catalysed by 4-hydroxy-tetrahydrodipicolinate synthase: dapA (B21_02332).
- 2-Oxohept-3-enedioate <=> 2,4-Dihydroxyhept-2-enedioate. 2-Oxohept-3-enedioate + H2O <=> 2,4-Dihydroxyhept-2-enedioate (R04132, EC 4.2.1.-). Catalysed by 2-oxo-hept-3-ene-1,7-dioate hydratase: ybl224 (B21_04192).
- 3-Hydroxypimeloyl-CoA <=> 3-Oxopimeloyl-CoA. 3-Hydroxypimeloyl-CoA + NAD+ <=> 3-Oxopimeloyl-CoA + NADH + H+ (R05305, EC 1.1.1.35). Catalysed by 3-hydroxyacyl-CoA dehydrogenase / enoyl-CoA hydratase / 3-hydroxybutyryl-CoA epimerase: fadJ; 3-hydroxyacyl-CoA dehydrogenase / enoyl-CoA hydratase / 3-hydroxybutyryl-CoA epimerase / enoyl-CoA isomerase: fadB.
- 3-Oxopimeloyl-CoA <=> Glutaryl-CoA. 3-Oxopimeloyl-CoA + CoA <=> Glutaryl-CoA + Acetyl-CoA (R05586, EC 2.3.1.16). Catalysed by acetyl-CoA acyltransferase: fadI, fadA.
- Xanthine <=> Urate. Xanthine + NAD+ + H2O <=> Urate + NADH + H+ (R02103, EC 1.17.1.4). Catalysed by xanthine dehydrogenase molybdenum-binding subunit: xdhA (B21_02661); xanthine dehydrogenase YagR molybdenum-binding subunit: yagR (B21_00246); xanthine dehydrogenase YagS FAD-binding subunit: yagS (B21_00247); xanthine dehydrogenase FAD-binding subunit: xdhB (B21_02662); xanthine dehydrogenase iron-sulfur-binding subunit: xdhC (B21_02663); xanthine dehydrogenase YagT iron-sulfur-binding subunit: yagT (B21_00248).
- 5-Hydroxyisourate <=> 5-Hydroxy-2-oxo-4-ureido-2,5-dihydro-1H-imidazole-5-carboxylate. 5-Hydroxyisourate + H2O <=> 5-Hydroxy-2-oxo-4-ureido-2,5-dihydro-1H-imidazole-5-carboxylate (R06601, EC 3.5.2.17). Catalysed by 5-hydroxyisourate hydrolase: yedX (B21_01875).
- (S)-Allantoin <=> Allantoate. (S)-Allantoin + H2O <=> Allantoate (R02425, EC 3.5.2.5). Catalysed by allantoinase: allB (B21_00467).
- Ammonia <=> L-Glutamine. ATP + L-Glutamate + Ammonia <=> ADP + Orthophosphate + L-Glutamine (R00253, EC 6.3.1.2). Catalysed by glutamine synthetase: glnA (B21_03704).
- (S)-Ureidoglycolate <=> Oxalureate. (S)-Ureidoglycolate + NAD+ <=> Oxalureate + NADH + H+ (R02935, EC 1.1.1.350). Catalysed by ureidoglycolate dehydrogenase (NAD+): allD (B21_00472).
- (S)-Ureidoglycolate <=> Oxalureate. (S)-Ureidoglycolate + NADP+ <=> Oxalureate + NADPH + H+ (R02936, EC 1.1.1.154). Catalysed by ureidoglycolate dehydrogenase (NAD+): allD.
- Allantoate <=> (S)-Ureidoglycine. Allantoate + H2O <=> (S)-Ureidoglycine + Ammonia + CO2 (R02423, EC 3.5.3.9). Catalysed by allantoate deiminase: allC (B21_00471).
- (S)-Ureidoglycine <=> (S)-Ureidoglycolate. (S)-Ureidoglycine + H2O <=> (S)-Ureidoglycolate + Ammonia (R05554, EC 3.5.3.26). Catalysed by (S)-ureidoglycine aminohydrolase: ylbA (B21_00470).
- Dimethyl sulfide <=> Dimethyl sulfoxide. Dimethyl sulfide + Menaquinone + H2O <=> Dimethyl sulfoxide + Menaquinol (R09501, EC 1.8.5.3). Catalysed by anaerobic dimethyl sulfoxide reductase subunit A: dmsA (B21_00905); anaerobic dimethyl sulfoxide reductase subunit B: dmsB (B21_00906); anaerobic dimethyl sulfoxide reductase subunit C: dmsC (B21_00907).
- 3'-Phosphoadenylyl sulfate <=> Adenylyl sulfate. 3'-Phosphoadenylyl sulfate + H2O <=> Adenylyl sulfate + Orthophosphate (R00508, EC 3.1.3.7). Catalysed by 3'(2'), 5'-bisphosphate nucleotidase: cysQ (B21_04049).
- O-Succinyl-L-homoserine + Hydrogen sulfide <=> L-Homocysteine + Succinate (R01288, EC 2.5.1.48). Catalysed by cystathionine gamma-synthase: metB (B21_03774).
- Thiosulfate <=> Sulfite. Thiosulfate + Cyanide ion <=> Sulfite + Thiocyanate (R01931, EC 2.8.1.1). Catalysed by thiosulfate/3-mercaptopyruvate sulfurtransferase: sseA (B21_02375); thiosulfate sulfurtransferase: glpE (B21_03228); thiosulfate sulfurtransferase: pspE (B21_01296).
- Thiosulfate <=> Hydrogen sulfide. Thiosulfate + Menaquinol <=> Sulfite + Hydrogen sulfide + Menaquinone (R10149, EC 1.8.5.5). Catalysed by thiosulfate reductase cytochrome b subunit: ydhU (B21_01629).
- Carbamoyl phosphate <=> Ammonia + CO2. ATP + Ammonia + HCO3- <=> ADP + Carbamoyl phosphate + H2O (R00150, EC 2.7.2.2). Catalysed by carbamate kinase: yahI (B21_00282), ybcF (B21_00476), yqeA (B21_02669), ybl185 (B21_03661).
- D-Glucose 1-phosphate <=> UDP-glucose. UTP + D-Glucose 1-phosphate <=> Diphosphate + UDP-glucose (R00289, EC 2.7.7.9). Catalysed by UTP--glucose-1-phosphate uridylyltransferase: galU (B21_01222), galF (B21_01937).
- UDP-glucose <=> UDP-glucuronate. UDP-glucose + H2O + 2 NAD+ <=> UDP-glucuronate + 2 NADH + 2 H+ (R00286, EC 1.1.1.22). Catalysed by UDPglucose 6-dehydrogenase: ugd (B21_01916).
- O-Phospho-L-serine <=> L-Serine. O-Phospho-L-serine + H2O <=> L-Serine + Orthophosphate (R00582, EC 3.1.3.3). Catalysed by phosphoserine phosphatase: serB (B21_04229).
- (R)-Lactate <=> Pyruvate. (R)-Lactate + NAD+ <=> Pyruvate + NADH + H+ (R00704, EC 1.1.1.28). Catalysed by D-lactate dehydrogenase (quinone): dld (B21_02021); D-lactate dehydrogenase: ldhA (B21_01364).
- Ethanol <=> Acetaldehyde. Ethanol + NADP+ <=> Acetaldehyde + NADPH + H+ (R00746, EC 1.1.1.2). Catalysed by alcohol/geraniol dehydrogenase (NADP+): yjgB (B21_04099); alcohol dehydrogenase (NADP+): yahK (B21_00284).
- Ethanol <=> Acetaldehyde. Ethanol + NAD+ <=> Acetaldehyde + NADH + H+ (R00754, EC 1.1.1.1). Catalysed by S-(hydroxymethyl)glutathione dehydrogenase / alcohol dehydrogenase: frmA; alcohol dehydrogenase: eutG (B21_02306); acetaldehyde dehydrogenase / alcohol dehydrogenase: adhE; alcohol dehydrogenase, propanol-preferring: adhP (B21_01448); alcohol dehydrogenase: yiaY (B21_03395).
- D-Fructose 1-phosphate <=> Glycerone phosphate. D-Fructose 1-phosphate <=> Glycerone phosphate + D-Glyceraldehyde (R02568, EC 4.1.2.13). Catalysed by fructose-bisphosphate aldolase, class II: fbaA; fructose-bisphosphate aldolase, class I: fbaB.
- D-Glucose 1-phosphate <=> alpha-D-Glucose. D-Glucose 1-phosphate + H2O <=> alpha-D-Glucose + Orthophosphate (R00947, EC 3.1.3.10). Catalysed by glucose-1-phosphatase: agp (B21_01012); glucose-1-phosphatase: yihX (B21_03719).
- alpha-D-Glucose <=> beta-D-Glucose (R01602, EC 5.1.3.3). Catalysed by aldose 1-epimerase: yihR (B21_03713).
- beta-D-Glucose <=> beta-D-Glucose 6-phosphate. ATP + beta-D-Glucose <=> ADP + beta-D-Glucose 6-phosphate (R01600, EC 2.7.1.2). Catalysed by glucokinase: glk (B21_02259).
- alpha-D-Glucose <=> alpha-D-Glucose 6-phosphate. ATP + alpha-D-Glucose <=> ADP + alpha-D-Glucose 6-phosphate (R01786, EC 2.7.1.2). Catalysed by glucokinase: glk.
- D-Glucose 1-phosphate <=> alpha-D-Glucose 6-phosphate (R00959, EC 5.4.2.2). Catalysed by phosphoglucomutase: pgm (B21_00636).
- Butanal <=> Butanoyl-CoA. Butanal + CoA + NAD+ <=> Butanoyl-CoA + NADH + H+ (R01172, EC 1.2.1.10). Catalysed by acetaldehyde dehydrogenase / alcohol dehydrogenase: adhE; acetaldehyde dehydrogenase: mhpF.
- Benzoyl phosphate <=> Benzoate. Benzoyl phosphate + H2O <=> Benzoate + Orthophosphate (R01421, EC 3.6.1.7). Catalysed by acylphosphatase: yccX (B21_00979).
- D-Glucuronate <=> D-Fructuronate (R01482, EC 5.3.1.12). Catalysed by glucuronate isomerase: uxaC.
- Pyridoxamine <=> Pyridoxal. Pyridoxamine + H2O + Oxygen <=> Pyridoxal + Ammonia + Hydrogen peroxide (R01710, EC 1.4.3.5). Catalysed by pyridoxamine 5'-phosphate oxidase: pdxH (B21_01598).
- Pyridoxine <=> Pyridoxal. Pyridoxine + Oxygen <=> Pyridoxal + Hydrogen peroxide (R01711, EC 1.4.3.5). Catalysed by pyridoxamine 5'-phosphate oxidase: pdxH.
- L-Homoserine <=> O-Phospho-L-homoserine. ATP + L-Homoserine <=> ADP + O-Phospho-L-homoserine (R01771, EC 2.7.1.39). Catalysed by homoserine kinase: thrB (B21_00003).
- O-Phospho-L-homoserine <=> L-Threonine. O-Phospho-L-homoserine + H2O <=> L-Threonine + Orthophosphate (R01466, EC 4.2.3.1). Catalysed by threonine synthase: thrC (B21_00004).
- L-Threonine <=> Glycine. L-Threonine <=> Glycine + Acetaldehyde (R00751, EC 4.1.2.48). Catalysed by threonine aldolase: ltaE (B21_00881).
- L-Homoserine <=> L-Aspartate 4-semialdehyde. L-Homoserine + NAD+ <=> L-Aspartate 4-semialdehyde + NADH + H+ (R01773, EC 1.1.1.3). Catalysed by bifunctional aspartokinase / homoserine dehydrogenase 1: thrA; bifunctional aspartokinase / homoserine dehydrogenase 2: metL.
- L-Homoserine <=> L-Aspartate 4-semialdehyde. L-Homoserine + NADP+ <=> L-Aspartate 4-semialdehyde + NADPH + H+ (R01775, EC 1.1.1.3). Catalysed by bifunctional aspartokinase / homoserine dehydrogenase 1: thrA; bifunctional aspartokinase / homoserine dehydrogenase 2: metL.
- L-Homoserine <=> O-Succinyl-L-homoserine. Succinyl-CoA + L-Homoserine <=> CoA + O-Succinyl-L-homoserine (R01777, EC 2.3.1.46). Catalysed by homoserine O-succinyltransferase/O-acetyltransferase: metA (B21_03845).
- Pectin <=> Pectate. Pectin + n H2O <=> n Methanol + Pectate (R02362, EC 3.1.1.11). Catalysed by pectinesterase: ybhC (B21_00700).
- L-Rhamnose <=> L-Rhamnulose (R02437, EC 5.3.1.14). Catalysed by L-rhamnose isomerase: rhaA (B21_03738).
- L-Rhamnulose <=> L-Rhamnulose 1-phosphate. ATP + L-Rhamnulose <=> ADP + L-Rhamnulose 1-phosphate (R03014, EC 2.7.1.5). Catalysed by rhamnulokinase: rhaB (B21_03739).
- L-Rhamnulose 1-phosphate <=> (S)-Lactaldehyde + Glycerone phosphate. L-Rhamnulose 1-phosphate <=> Glycerone phosphate + (S)-Lactaldehyde (R02263, EC 4.1.2.19). Catalysed by rhamnulose-1-phosphate aldolase: rhaD (B21_03737).
- (S)-Lactaldehyde <=> (S)-Lactate. (S)-Lactaldehyde + NAD+ + H2O <=> (S)-Lactate + NADH + H+ (R01446, EC 1.2.1.22). Catalysed by lactaldehyde dehydrogenase / glycolaldehyde dehydrogenase: aldA.
- L-Rhamnonate <=> 2-Dehydro-3-deoxy-L-rhamnonate. L-Rhamnonate <=> 2-Dehydro-3-deoxy-L-rhamnonate + H2O (R03774, EC 4.2.1.90). Catalysed by L-rhamnonate dehydratase: yfaW (B21_02132).
- 2-Dehydro-3-deoxy-L-rhamnonate <=> (S)-Lactaldehyde. 2-Dehydro-3-deoxy-L-rhamnonate <=> (S)-Lactaldehyde + Pyruvate (R02261, EC 4.1.2.53). Catalysed by 2-dehydro-3-deoxy-L-rhamnonate aldolase: yfaU (B21_02130).
- D-Mannonate <=> D-Fructuronate. D-Mannonate + NAD+ <=> D-Fructuronate + NADH + H+ (R02454, EC 1.1.1.57). Catalysed by fructuronate reductase: ydfI (B21_01512), uxuB (B21_04154).
- Trimethylamine N-oxide <=> Trimethylamine. Trimethylamine + 2 Ferricytochrome c + H2O <=> Trimethylamine N-oxide + 2 Ferrocytochrome c + 2 H+ (R02560, EC 1.7.2.3). Catalysed by trimethylamine-N-oxide reductase (cytochrome c): torA (B21_01007); trimethylamine-N-oxide reductase (cytochrome c): torZ (B21_01831).
- 4-Hydroxyphenylacetate <=> 3,4-Dihydroxyphenylacetate. 4-Hydroxyphenylacetate + Oxygen + NADH + H+ <=> 3,4-Dihydroxyphenylacetate + NAD+ + H2O (R02698, EC 1.14.14.9). Catalysed by 4-hydroxyphenylacetate 3-monooxygenase: hpaB (B21_04188); flavin reductase (NADH): ybl221 (B21_04187).
- N-Succinyl-LL-2,6-diaminoheptanedioate <=> LL-2,6-Diaminoheptanedioate. N-Succinyl-LL-2,6-diaminoheptanedioate + H2O <=> Succinate + LL-2,6-Diaminoheptanedioate (R02734, EC 3.5.1.18). Catalysed by succinyl-diaminopimelate desuccinylase: dapE (B21_02325).
- LL-2,6-Diaminoheptanedioate <=> meso-2,6-Diaminoheptanedioate (R02735, EC 5.1.1.7). Catalysed by diaminopimelate epimerase: dapF (B21_03634).
- meso-2,6-Diaminoheptanedioate <=> L-Lysine. meso-2,6-Diaminoheptanedioate <=> L-Lysine + CO2 (R00451, EC 4.1.1.20). Catalysed by diaminopimelate decarboxylase: lysA (B21_02647).
- Oxamate + Carbamoyl phosphate <=> Oxalureate. Carbamoyl phosphate + Oxamate <=> Orthophosphate + Oxalureate (R02937, EC 2.1.3.5). Catalysed by oxamate carbamoyltransferase subunit AllF: fdrA (B21_00473), ybl187 (B21_03663); oxamate carbamoyltransferase subunit AllG: ylbE (B21_00474); oxamate carbamoyltransferase subunit AllH: ylbF (B21_00475).
- L-Fucose <=> L-Fuculose (R03163, EC 5.3.1.25, 5.3.1.3). Catalysed by L-fucose/D-arabinose isomerase: fucI (B21_02614).
- L-Fuculose <=> L-Fuculose 1-phosphate. ATP + L-Fuculose <=> ADP + L-Fuculose 1-phosphate (R03241, EC 2.7.1.51). Catalysed by L-fuculokinase: fucK (B21_02615).
- D-Fructose <=> D-Fructose 1-phosphate. Protein N(pi)-phospho-L-histidine + D-Fructose <=> Protein histidine + D-Fructose 1-phosphate (R03232, EC 2.7.1.202). Catalysed by fructose PTS system EIIBC or EIIC component: fruA (B21_02055).
- D-Allose <=> D-Allose 6-phosphate. ATP + D-Allose <=> ADP + D-Allose 6-phosphate (R03576, EC 2.7.1.55). Catalysed by allose kinase: alsK (B21_03916).
- D-Allose 6-phosphate <=> D-Allulose 6-phosphate (R09030, EC 5.3.1.6). Catalysed by ribose 5-phosphate isomerase B: rpiB.
- D-Allulose 6-phosphate <=> D-Fructose 6-phosphate (R09031, EC 5.1.3.-). Catalysed by D-allulose-6-phosphate 3-epimerase: alsE (B21_03917).
- Geraniol <=> Geranial. Geraniol + NADP+ <=> Geranial + NADPH + H+ (R03581, EC 1.1.1.183). Catalysed by alcohol/geraniol dehydrogenase (NADP+): yjgB.
- 7-Methyl-3-oxo-6-octenoyl-CoA <=> 5-Methylhex-4-enoyl-CoA + Acetyl-CoA. 7-Methyl-3-oxo-6-octenoyl-CoA + CoA <=> 5-Methylhex-4-enoyl-CoA + Acetyl-CoA (R08091, EC 2.3.1.16). Catalysed by acetyl-CoA acyltransferase: fadI, fadA.
- (2E)-5-Methylhexa-2,4-dienoyl-CoA <=> 3-Hydroxy-5-methylhex-4-enoyl-CoA. (2E)-5-Methylhexa-2,4-dienoyl-CoA + H2O <=> 3-Hydroxy-5-methylhex-4-enoyl-CoA (R08093, EC 4.2.1.17). Catalysed by 3-hydroxyacyl-CoA dehydrogenase / enoyl-CoA hydratase / 3-hydroxybutyryl-CoA epimerase: fadJ; 3-hydroxyacyl-CoA dehydrogenase / enoyl-CoA hydratase / 3-hydroxybutyryl-CoA epimerase / enoyl-CoA isomerase: fadB.
- 3-Hydroxy-5-methylhex-4-enoyl-CoA <=> 5-Methyl-3-oxo-4-hexenoyl-CoA. 3-Hydroxy-5-methylhex-4-enoyl-CoA + NAD+ <=> 5-Methyl-3-oxo-4-hexenoyl-CoA + NADH + H+ (R08094, EC 1.1.1.35). Catalysed by 3-hydroxyacyl-CoA dehydrogenase / enoyl-CoA hydratase / 3-hydroxybutyryl-CoA epimerase: fadJ; 3-hydroxyacyl-CoA dehydrogenase / enoyl-CoA hydratase / 3-hydroxybutyryl-CoA epimerase / enoyl-CoA isomerase: fadB.
- 5-Methyl-3-oxo-4-hexenoyl-CoA <=> 3-Methylcrotonyl-CoA. 5-Methyl-3-oxo-4-hexenoyl-CoA + CoA <=> 3-Methylcrotonyl-CoA + Acetyl-CoA (R08095, EC 2.3.1.16). Catalysed by acetyl-CoA acyltransferase: fadI, fadA.
- O-Phospho-L-serine <=> 3-Phosphonooxypyruvate. O-Phospho-L-serine + 2-Oxoglutarate <=> 3-Phosphonooxypyruvate + L-Glutamate (R04173, EC 2.6.1.52). Catalysed by phosphoserine aminotransferase: serC (B21_00918).
- 2,3,4,5-Tetrahydrodipicolinate <=> (2S,4S)-4-Hydroxy-2,3,4,5-tetrahydrodipicolinate. 2,3,4,5-Tetrahydrodipicolinate + NAD+ + H2O <=> (2S,4S)-4-Hydroxy-2,3,4,5-tetrahydrodipicolinate + NADH + H+ (R04198, EC 1.17.1.8). Catalysed by 4-hydroxy-tetrahydrodipicolinate reductase: dapB (B21_00034).
- 2,3,4,5-Tetrahydrodipicolinate <=> (2S,4S)-4-Hydroxy-2,3,4,5-tetrahydrodipicolinate. 2,3,4,5-Tetrahydrodipicolinate + NADP+ + H2O <=> (2S,4S)-4-Hydroxy-2,3,4,5-tetrahydrodipicolinate + NADPH + H+ (R04199, EC 1.17.1.8). Catalysed by 4-hydroxy-tetrahydrodipicolinate reductase: dapB.
- Protoanemonin <=> cis-Acetylacrylate. Protoanemonin + H2O <=> cis-Acetylacrylate (R05510, EC 3.1.1.45). Catalysed by carboxymethylenebutenolidase: yghX (B21_02824), yghY (B21_02825), ysgA (B21_03666).
- 2,3,4,5-Tetrahydrodipicolinate <=> N-Succinyl-2-L-amino-6-oxoheptanedioate. Succinyl-CoA + 2,3,4,5-Tetrahydrodipicolinate + H2O <=> CoA + N-Succinyl-2-L-amino-6-oxoheptanedioate (R04365, EC 2.3.1.117). Catalysed by 2,3,4,5-tetrahydropyridine-2,6-dicarboxylate N-succinyltransferase: dapD (B21_00163).
- N-Succinyl-LL-2,6-diaminoheptanedioate <=> N-Succinyl-2-L-amino-6-oxoheptanedioate. N-Succinyl-LL-2,6-diaminoheptanedioate + 2-Oxoglutarate <=> N-Succinyl-2-L-amino-6-oxoheptanedioate + L-Glutamate (R04475, EC 2.6.1.17). Catalysed by acetylornithine/N-succinyldiaminopimelate aminotransferase: argD (B21_03162).
- cis-4-Carboxymethylenebut-2-en-4-olide <=> 2-Maleylacetate. cis-4-Carboxymethylenebut-2-en-4-olide + H2O <=> 2-Maleylacetate (R03893, EC 3.1.1.45). Catalysed by carboxymethylenebutenolidase: yghX, yghY, ysgA.
- trans-3-Chloro-2-propene-1-ol <=> trans-3-Chloroallyl aldehyde. trans-3-Chloro-2-propene-1-ol + NAD+ <=> trans-3-Chloroallyl aldehyde + NADH + H+ (R05233, EC 1.1.1.1). Catalysed by S-(hydroxymethyl)glutathione dehydrogenase / alcohol dehydrogenase: frmA; acetaldehyde dehydrogenase / alcohol dehydrogenase: adhE; alcohol dehydrogenase, propanol-preferring: adhP; alcohol dehydrogenase: yiaY.
- cis-3-Chloro-2-propene-1-ol <=> cis-3-Chloroallyl aldehyde. cis-3-Chloro-2-propene-1-ol + NAD+ <=> cis-3-Chloroallyl aldehyde + NADH + H+ (R05234, EC 1.1.1.1). Catalysed by S-(hydroxymethyl)glutathione dehydrogenase / alcohol dehydrogenase: frmA; acetaldehyde dehydrogenase / alcohol dehydrogenase: adhE; alcohol dehydrogenase, propanol-preferring: adhP; alcohol dehydrogenase: yiaY.
- Phenylacetaldehyde <=> Phenylacetic acid. Phenylacetaldehyde + NAD+ + H2O <=> Phenylacetic acid + NADH + H+ (R02536, EC 1.2.1.39). Catalysed by phenylacetaldehyde dehydrogenase: feaB (B21_01370).
- Benzoylacetyl-CoA <=> Benzoyl-CoA. Benzoylacetyl-CoA + CoA <=> Benzoyl-CoA + Acetyl-CoA (R05506, EC 2.3.1.16). Catalysed by acetyl-CoA acyltransferase: fadI, fadA.
- 3-(2,3-Dihydroxyphenyl)propanoate <=> 2-Hydroxy-6-oxonona-2,4-diene-1,9-dioate. 3-(2,3-Dihydroxyphenyl)propanoate + Oxygen <=> 2-Hydroxy-6-oxonona-2,4-diene-1,9-dioate (R04376, EC 1.13.11.16). Catalysed by 2,3-dihydroxyphenylpropionate 1,2-dioxygenase: mhpB.
- 3-(3-Hydroxyphenyl)propanoic acid <=> 3-(2,3-Dihydroxyphenyl)propanoate. 3-(3-Hydroxyphenyl)propanoic acid + Oxygen + NADH + H+ <=> 3-(2,3-Dihydroxyphenyl)propanoate + H2O + NAD+ (R06786, EC 1.14.13.127). Catalysed by 3-(3-hydroxy-phenyl)propionate hydroxylase: mhpA.
- Phenylpropanoate <=> cis-3-(Carboxy-ethyl)-3,5-cyclo-hexadiene-1,2-diol. Phenylpropanoate + Oxygen + NADH + H+ <=> cis-3-(Carboxy-ethyl)-3,5-cyclo-hexadiene-1,2-diol + NAD+ (R06782, EC 1.14.12.19). Catalysed by 3-phenylpropionate/trans-cinnamate dioxygenase ferredoxin reductase component: hcaD; 3-phenylpropionate/trans-cinnamate dioxygenase subunit alpha: hcaE; 3-phenylpropionate/trans-cinnamate dioxygenase subunit beta: hcaF; 3-phenylpropionate/trans-cinnamate dioxygenase ferredoxin component: hcaC.
- cis-3-(Carboxy-ethyl)-3,5-cyclo-hexadiene-1,2-diol <=> 3-(2,3-Dihydroxyphenyl)propanoate. cis-3-(Carboxy-ethyl)-3,5-cyclo-hexadiene-1,2-diol + NAD+ <=> 3-(2,3-Dihydroxyphenyl)propanoate + NADH + H+ (R06784, EC 1.3.1.87). Catalysed by 2,3-dihydroxy-2,3-dihydrophenylpropionate dehydrogenase: hcaB.
- Lactoyl-CoA <=> (S)-Lactate. Lactoyl-CoA + Acetate <=> (S)-Lactate + Acetyl-CoA (R05508, EC 2.8.3.1). Catalysed by propionate CoA-transferase: ybl212 (B21_04035).
- cis-2-Chloro-4-carboxymethylenebut-2-en-1,4-olide <=> 2-Chloromaleylacetate. cis-2-Chloro-4-carboxymethylenebut-2-en-1,4-olide + H2O <=> 2-Chloromaleylacetate (R05511, EC 3.1.1.45). Catalysed by carboxymethylenebutenolidase: yghX, yghY, ysgA.
- trans-4-Carboxymethylenebut-2-en-4-olide <=> 2-Maleylacetate. trans-4-Carboxymethylenebut-2-en-4-olide + H2O <=> 2-Maleylacetate (R06838, EC 3.1.1.45). Catalysed by carboxymethylenebutenolidase: yghX, yghY, ysgA.
- Biuret <=> Urea-1-carboxylate. Biuret + H2O <=> Urea-1-carboxylate + Ammonia (R05563, EC 3.5.1.84). Catalysed by biuret amidohydrolase: ybl189 (B21_03665).
- D-Mannonate <=> 2-Dehydro-3-deoxy-D-gluconate. D-Mannonate <=> 2-Dehydro-3-deoxy-D-gluconate + H2O (R05606, EC 4.2.1.8). Catalysed by mannonate dehydratase: uxuA (B21_04153); mannonate dehydratase: rspA (B21_01540).
- 2,5-Dichloro-carboxymethylenebut-2-en-4-olide <=> 2,5-Dichloro-4-oxohex-2-enedioate. 2,5-Dichloro-carboxymethylenebut-2-en-4-olide + H2O <=> 2,5-Dichloro-4-oxohex-2-enedioate (R06835, EC 3.1.1.45). Catalysed by carboxymethylenebutenolidase: yghX, yghY, ysgA.
- 1-Hydroxymethylnaphthalene <=> 1-Naphthaldehyde. 1-Hydroxymethylnaphthalene + NAD+ <=> 1-Naphthaldehyde + NADH + H+ (R06917, EC 1.1.1.1). Catalysed by S-(hydroxymethyl)glutathione dehydrogenase / alcohol dehydrogenase: frmA; acetaldehyde dehydrogenase / alcohol dehydrogenase: adhE; alcohol dehydrogenase, propanol-preferring: adhP; alcohol dehydrogenase: yiaY.
- (2-Naphthyl)methanol <=> 2-Naphthaldehyde. (2-Naphthyl)methanol + NAD+ <=> 2-Naphthaldehyde + NADH + H+ (R06927, EC 1.1.1.1). Catalysed by S-(hydroxymethyl)glutathione dehydrogenase / alcohol dehydrogenase: frmA; acetaldehyde dehydrogenase / alcohol dehydrogenase: adhE; alcohol dehydrogenase, propanol-preferring: adhP; alcohol dehydrogenase: yiaY.
- 3-Hydroxy-5-oxohexanoate <=> 3-Hydroxy-5-oxohexanoyl-CoA. 3-Hydroxy-5-oxohexanoate + Acetyl-CoA <=> 3-Hydroxy-5-oxohexanoyl-CoA + Acetate (R07832, EC 2.8.3.8). Catalysed by acetate CoA/acetoacetate CoA-transferase alpha subunit: atoD (B21_02107); acetate CoA/acetoacetate CoA-transferase beta subunit: atoA (B21_02108); acetate CoA-transferase: ydiF (B21_01652).
- Trinitrotoluene <=> 4-Hydroxylamino-2,6-dinitrotoluene. Trinitrotoluene + 2 NADPH + 2 H+ <=> 4-Hydroxylamino-2,6-dinitrotoluene + 2 NADP+ + H2O (R08014, EC 1.-.-.-). Catalysed by nitroreductase: nfsA (B21_00862); nitroreductase / dihydropteridine reductase: nfsB (B21_00528); N-ethylmaleimide reductase: nemA (B21_01610).
- 2,4-Diamino-6-nitrotoluene <=> 2,4-Diamino-6-hydroxylaminotoluene (R08034, EC 1.12.99.6). Catalysed by hydrogenase large subunit: hyaB (B21_00983), hybC (B21_02819); hydrogenase small subunit: hyaA (B21_00982), hybO (B21_02822).
- Trinitrotoluene <=> 4-Hydroxylamino-2,6-dinitrotoluene. Trinitrotoluene + 2 NADH + 2 H+ <=> 4-Hydroxylamino-2,6-dinitrotoluene + 2 NAD+ + H2O (R08017, EC 1.-.-.-). Catalysed by nitroreductase: nfsA; nitroreductase / dihydropteridine reductase: nfsB; N-ethylmaleimide reductase: nemA.
- Trinitrotoluene <=> 2-Hydroxylamino-4,6-dinitrotoluene. Trinitrotoluene + 2 NADH + 2 H+ <=> 2-Hydroxylamino-4,6-dinitrotoluene + 2 NAD+ + H2O (R08042, EC 1.-.-.-). Catalysed by nitroreductase: nfsA; nitroreductase / dihydropteridine reductase: nfsB; N-ethylmaleimide reductase: nemA.
- Nerol <=> cis-Citral. Nerol + NADP+ <=> cis-Citral + NADPH + H+ (R08083, EC 1.1.1.183). Catalysed by alcohol/geraniol dehydrogenase (NADP+): yjgB.
- 5-Fluoromuconolactone <=> 2-Maleylacetate. 5-Fluoromuconolactone + H2O <=> 2-Maleylacetate + Hydrofluoric acid (R08120, EC 3.1.1.45). Catalysed by carboxymethylenebutenolidase: yghX, yghY, ysgA.
- 4-Fluoromuconolactone <=> 2-Maleylacetate. 4-Fluoromuconolactone + H2O <=> 2-Maleylacetate + Hydrofluoric acid (R08121, EC 3.1.1.45). Catalysed by carboxymethylenebutenolidase: yghX, yghY, ysgA.
- 2,3,5-Trichlorodienelactone <=> 2,3,5-Trichloromaleylacetate. 2,3,5-Trichlorodienelactone + H2O <=> 2,3,5-Trichloromaleylacetate (R09136, EC 3.1.1.45). Catalysed by carboxymethylenebutenolidase: yghX, yghY, ysgA.
- 3-Chloro-2-methyldienelactone <=> 3-Chloro-2-methylmaleylacetate. 3-Chloro-2-methyldienelactone + H2O <=> 3-Chloro-2-methylmaleylacetate (R09220, EC 3.1.1.45). Catalysed by carboxymethylenebutenolidase: yghX, yghY, ysgA.
- 2-Chloro-5-methyl-cis-dienelactone <=> 2-Chloro-5-methylmaleylacetate. 2-Chloro-5-methyl-cis-dienelactone + H2O <=> 2-Chloro-5-methylmaleylacetate (R09222, EC 3.1.1.45). Catalysed by carboxymethylenebutenolidase: yghX, yghY, ysgA.
- Methanesulfonic acid <=> Sulfite. Methanesulfonic acid + Reduced FMN + Oxygen <=> FMN + Sulfite + H2O + Formaldehyde (R10206, EC 1.14.14.34, 1.14.14.5). Catalysed by FMN reductase: ssuE (B21_00948); alkanesulfonate monooxygenase: ssuD (B21_00946).
- 3,24-Dioxocholest-4-en-26-oyl-CoA <=> 3-Oxochol-4-en-24-oyl-CoA. 3,24-Dioxocholest-4-en-26-oyl-CoA + CoA <=> 3-Oxochol-4-en-24-oyl-CoA + Propanoyl-CoA (R13467, EC 2.3.1.16). Catalysed by acetyl-CoA acyltransferase: fadI, fadA.
- 3,22-Dioxochol-4-en-24-oyl-CoA <=> 3-Oxopregnene-20-carboxyl-CoA. 3,22-Dioxochol-4-en-24-oyl-CoA + CoA <=> 3-Oxopregnene-20-carboxyl-CoA + Acetyl-CoA (R13471, EC 2.3.1.16). Catalysed by acetyl-CoA acyltransferase: fadI, fadA.
- 3-[(3aS,4S,5R,7aS)-5-Hydroxy-7a-methyl-1-oxooctahydro-1H-inden-4-yl]-3-oxopropanoyl-CoA <=> (3aS,4S,5R,7aS)-5-Hydroxy-7a-methyl-1-oxooctahydro-1H-indene-4-carboxyl-CoA + Acetyl-CoA. 3-[(3aS,4S,5R,7aS)-5-Hydroxy-7a-methyl-1-oxooctahydro-1H-inden-4-yl]-3-oxopropanoyl-CoA + CoA <=> (3aS,4S,5R,7aS)-5-Hydroxy-7a-methyl-1-oxooctahydro-1H-indene-4-carboxyl-CoA + Acetyl-CoA (R13479, EC 2.3.1.16). Catalysed by acetyl-CoA acyltransferase: fadI, fadA.
- 9-Carboxy-6-methyl-3,7-dioxononanoyl-CoA <=> 7-Carboxy-4-methyl-5-oxoheptanoyl-CoA. 9-Carboxy-6-methyl-3,7-dioxononanoyl-CoA + CoA <=> 7-Carboxy-4-methyl-5-oxoheptanoyl-CoA + Acetyl-CoA (R13483, EC 2.3.1.16). Catalysed by acetyl-CoA acyltransferase: fadI, fadA.
- Triuret <=> 1-Carboxybiuret. Triuret + H2O <=> 1-Carboxybiuret + Ammonia (R13636, EC 3.5.2.-). Catalysed by triuret hydrolase: ybl189.

Other genes on the map:
- kduI (B21_02654): predicted 5-keto 4-deoxyuronate isomerase [K01815; EC 5.3.1.17]
- fucU (B21_02616): L-fucose mutarotase [K02431; EC 5.1.3.29]
- torC (B21_01006): TorC trimethylamine N-oxide reductase, cytochrome c-type subunit, subunit of trimethylamine N-oxide reductase I [K03532]
- torD (B21_01008): chaperone protein for trimethylamine-N-oxide oxidoreductase I [K03533]
- fdx (B21_02381): reduced ferredoxin [K04755]
- torY (B21_01833): trimethylamine N-oxide reductase III, c-type cytochrome subunit, subunit of trimethylamine N-oxide reductase III [K07821]

Modules complete in this genome:
- Pentose phosphate pathway, non-oxidative phase, fructose-6P => ribose-5P (M00007)
- Assimilatory sulfate reduction, sulfate => H2S (M00176)
- Homoprotocatechuate degradation, homoprotocatechuate => 2-oxohept-3-enedioate (M00533)
- Trans-cinnamate degradation, trans-cinnamate => acetyl-CoA (M00545)
- Ascorbate degradation, ascorbate => D-xylulose-5P (M00550)
- Dissimilatory nitrate reduction, nitrate => ammonia (M00530)
- Galacturonate degradation, bacteria, galacturonate => pyruvate + glyceraldehyde-3P (M00631)
- Phosphate acetyltransferase-acetate kinase pathway, acetyl-CoA => acetate (M00579)
- CAM (Crassulacean acid metabolism), dark (M00168)
- Lysine degradation, bacteria, L-lysine => succinate (M00956)
- Methylcitrate cycle (M00982)
